Pathway: Quorum sensing - Rickettsia typhi TH1527
KEGG pathway rtt02024
Organism: Rickettsia typhi TH1527 (Prokaryotes > Bacteria > Alphaproteobacteria > Rickettsia)
Projected from a reference pathway through KEGG orthologs, so not all of it need apply to this organism.
Class: Cellular Processes > Cellular community - prokaryotes

[Genes]
  RTTH1527_00400: membrane protein insertase [K03217]
  secE (RTTH1527_00600): preprotein translocase subunit SecE [K03073]
  secG (RTTH1527_00250): preprotein translocase subunit SecG [K03075]
  secY (RTTH1527_03040): preprotein translocase subunit SecY [K03076]
  yajC (RTTH1527_02760): preprotein translocase subunit YajC [K03210]
  RTTH1527_02720: preprotein translocase subunit SecA [K03070; EC 7.4.2.8]
  RTTH1527_03665: signal recognition particle-docking protein FtsY [K03110]
  RTTH1527_00290: preprotein translocase subunit SecB [K03071]
  RTTH1527_00795: signal recognition particle protein [K03106; EC 3.6.5.4]
